GCF_964063355.1_Latilactobacillus_curvatus_CIRM-BIA2781_protein_gapfilled_noO2_appliedMedium (Shinzen31/content): Galactose metabolism
Organism: an organism or community that the file does not name
10 reactions and 21 genes.
The model file names no subsystems; reactions are grouped by the subsystem or pathway that their identifiers have in BiGG, VMH, KEGG or MetaCyc, so a group may be only a fragment of its pathway.

1. UDPglucose 4-epimerase (rxn00214_c0), EC 5.1.3.2
   UDP-glucose ⇌ UDP-galactose  (cytosol)
   Genes: WP_367369993.1 or WP_254676810.1 or WP_004270982.1

2. UDPglucose:alpha-D-galactose-1-phosphate uridylyltransferase (rxn00701_c0), EC 2.7.7.12
   UDP-glucose + D-Galactose 1-phosphate ⇌ UDP-galactose + Glucose-1-phosphate  (cytosol)
   Genes: WP_126133294.1

3. N-Acetyl-D-galactosamine 6-phosphate amidohydrolase (rxn03504_c0), EC 3.5.1.25
   N-Acetyl-D-galactosamine 6-phosphate + H2O ⇌ D-Galactosamine 6-phosphate + Acetate  (cytosol)
   Genes: WP_223315912.1 or WP_089541949.1

4. ATP:D-galactose 1-phosphotransferase (rxn00808_c0), EC 2.7.1.6
   Galactose + ATP → ADP + H+ + D-Galactose 1-phosphate  (cytosol)
   Genes: WP_039099501.1

5. UTP:alpha-D-galactose-1-phosphate uridylyltransferase (rxn00355_c0), EC 2.7.7.10
   D-Galactose 1-phosphate + UTP → PPi + UDP-galactose  (cytosol)
   Genes: WP_126133294.1

6. Protein-N(pai)-phosphohistidine:sugar N(pai)-phosphotransferase (rxn06934_c0), EC 2.7.1.69
   Dulcose + Protein N-pros-phosphohistidine ⇌ Galactitol 1-phosphate + Protein histidine  (cytosol)
   Genes: WP_263281530.1 or WP_263281530.1

7. Lactose 6-phosphate 6-phosphogalactohydrolase (rxn02332_c0), EC 3.2.1.85
   H2O + Lactose-6-phosphate → beta-D-Glucose + 6-Phospho-D-galactose  (cytosol)
   Genes: WP_263015807.1

8. D-Galactose 6-phosphate ketol-isomerase (rxn02318_c0), EC 5.3.1.26
   6-Phospho-D-galactose ⇌ D-Tagatose 6-phosphate  (cytosol)
   Genes: WP_003104037.1 or WP_004270981.1 or WP_116843410.1 or WP_004270974.1

9. ATP:D-tagatose-6-phosphate 1-phosphotransferase (rxn02314_c0), EC 2.7.1.11, 2.7.1.144, 2.7.1.56
   ATP + D-Tagatose 6-phosphate → ADP + H+ + D-Tagatose 1,6-biphosphate  (cytosol)
   Genes: WP_004270386.1 or WP_223315910.1 or WP_003106741.1 or WP_128530991.1

10. D-tagatose 1,6-bisphosphate D-glyceraldehyde-3-phosphate-lyase (glycerone-phosphate-forming) (rxn00787_c0), EC 4.1.2.40
   D-Tagatose 1,6-biphosphate ⇌ Glycerone-phosphate + Glyceraldehyde3-phosphate  (cytosol)
   Genes: WP_004270260.1 or WP_148484779.1 or WP_367370118.1 or WP_223315911.1